A KEGG organism pathway
Organism: Novosphingobium sp. Gsoil 351 (Prokaryotes > Bacteria > Alphaproteobacteria > Novosphingobium)
Projected from a reference pathway through KEGG orthologs, so not all of it need apply to this organism.
Only part of this genome's gene assignments is listed here.

Genes
- GKE62_15705: peptidylprolyl isomerase [K03767; EC 5.2.1.8]

Name of this pathway: Viral life cycle - HIV-1 - Novosphingobium sp. Gsoil 351
KEGG pathway nog03250
Class: Genetic Information Processing > Information processing in viruses
